thymine degradation in Phenylobacterium zucineum
Subsystem of Phenylobacterium-zucineum (paromita98/RECONSTRUCTION-OF-GENOME-SCALE-METABOLIC-MODEL), a genome-scale metabolic model of Phenylobacterium zucineum. It holds 11 reactions and 1 gene.

1. 5,6-Dihydrouracil:NADP+ oxidoreductase (rxn00720_c0), EC 1.3.1.2
   NADP + Hydrouracil <-> H+ + NADPH + Uracil  (cytosol)

2. 5,6-Dihydrothymine:NADP+ oxidoreductase (rxn01028_c0), EC 1.3.1.2
   NADP + Dihydrothymine <-> H+ + NADPH + Thymine  (cytosol)

3. 5,6-Dihydrouracil amidohydrolase (rxn01626_c0), EC 3.5.2.2
   H2O + Hydrouracil -> H+ + 3-Ureidopropanoate  (cytosol)

4. N-Carbamoyl-beta-alanine amidohydrolase (rxn00654_c0), EC 3.5.1.6
   2 H+ + H2O + 3-Ureidopropanoate -> CO2 + NH3 + beta-Alanine  (cytosol)
   Genes: NC_011144_1_319989_320846

5. 5,6-Dihydrothymine amidohydrolase (rxn02190_c0), EC 3.5.2.2
   H2O + Dihydrothymine <-> H+ + 3-Ureidoisobutyrate  (cytosol)

6. 3-Ureidoisobutyrate amidohydrolase (rxn03188_c0), EC 3.5.1.6
   2 H+ + H2O + 3-Ureidoisobutyrate -> CO2 + NH3 + 3-Aminoisobutanoate  (cytosol)
   Genes: NC_011144_1_319989_320846

7. 3-Ureidoisobutyrate amidohydrolase (rxn15489_c0), EC 3.5.1.6
   2 H+ + H2O + 3-Ureidoisobutyrate -> CO2 + NH3 + D-3-Amino-isobutanoate  (cytosol)
   Genes: NC_011144_1_319989_320846

8. 3-Ureidoisobutyrate amidohydrolase (rxn15490_c0), EC 3.5.1.6
   2 H+ + H2O + 3-Ureidoisobutyrate -> CO2 + NH3 + L-3-Amino-isobutyrate  (cytosol)
   Genes: NC_011144_1_319989_320846

9. 5,6-dihydro-5-fluorouracil:NADP+ 5-oxidoreductase (rxn11754_c0), EC 1.3.1.2
   H+ + NADPH + 5-FU <-> NADP + 5-Fluorodihydrouracil  (cytosol)

10. 5,6-dihydro-5-fluorouracil amidohydrolase (rxn11755_c0), EC 3.5.2.2
   H2O + 5-Fluorodihydrouracil <-> H+ + 2-Fluoro-3-ureidopropionic acid  (cytosol)

11. alpha-fluoro-beta-ureidopropionic acid amidohydrolase (rxn11756_c0), EC 3.5.1.6
   2 H+ + H2O + 2-Fluoro-3-ureidopropionic acid -> CO2 + NH3 + alpha-Fluoro-beta-alanine  (cytosol)
   Genes: NC_011144_1_319989_320846